# Phosphotransferase system (PTS) - Achromobacter xylosoxidans NBRC 15126 = ATCC 27061
KEGG pathway axn02060
Organism: Achromobacter xylosoxidans NBRC 15126 = ATCC 27061 (Prokaryotes > Bacteria > Betaproteobacteria > Achromobacter)
Projected from a reference pathway through KEGG orthologs, so not all of it need apply to this organism.
Class: Environmental Information Processing > Membrane transport

The phosphoenolpyruvate (PEP)-dependent phosphotransferase system (PTS) is a major mechanism used by bacteria for uptake of carbohydrates, particularly hexoses, hexitols, and disaccharides, where the source of energy is from PEP. The PTS consists of two general components, enzyme I (EI) and histidine phosphocarrier protein (HPr), and of membrane-bound sugar specific permeases (enzymes II). Each enzyme II (EII) complex consists of one or two hydrophobic integral membrane domains (domains C and D) and two hydrophilic domains (domains A and B). EII complexes may exist as distinct proteins or as a single multidomain protein. The PTS catalyzes the uptake of carbohydrates and their conversion into their respective phosphoesters during transport. There are four successive phosphoryl transfers in the PTS. Initial autophosphorylation of EI, using PEP as a substrate, is followed by transfer of the phosphoryl group from EI to HPr. EIIA catalyzes the self-phosphoryl transfer from HPr after which the phosphoryl group is transferred to histidine or cysteine residues of EIIB. The sugar is transported through the membrane-bound EIIC and is phosphorylated by the appropriate sugar-specific EIIB.

[Interactions and regulation (reference wiring, genes placed by orthology)]
- AX27061_2081 [ptsI] activates AX27061_2080 [ptsH] by phosphorylation.
- AX27061_2080 [ptsH] activates AX27061_5124 [celB] and AX27061_2079 [manXa] by phosphorylation.
- AX27061_2079 [manXa] is linked to D-Mannose 6-phosphate (relation type not given).
- AX27061_5124 [celB] is linked to N,N'-Diacetylchitobiose 6'-phosphate/6-Phospho-beta-D-glucosyl-(1,4)-D-glucose (relation type not given).
- D-Mannose is linked to AX27061_2079 [manXa] (relation type not given).
- Nitrogen is linked to AX27061_5761 [ptsN] (relation type not given).
- Cellobiose/Chitobiose is linked to AX27061_5124 [celB] (relation type not given).

[Genes]
- AX27061_2079: putative IIa component of sugar transport PTS system [K02793; EC 2.7.1.191]
- AX27061_2080: phosphocarrier protein HPr [K02784]
- AX27061_2081: Phosphoenolpyruvate-protein phosphotransferase of PTS system [K08483; EC 2.7.3.9]
- AX27061_5124: EAL domain protein [K02761]
- AX27061_5761: PTS system nitrogen-specific IIA component, PtsN [K02806; EC 2.7.1.-]

[Compounds on the reference map, across all species]
Pyruvate; D-Glucose; Ascorbate; Phosphoenolpyruvate; Sucrose; D-Glucose 6-phosphate; D-Fructose; D-Galactose; N-Acetyl-D-glucosamine; D-Mannose; Cellobiose; Maltose; Lactose; D-Mannose 6-phosphate; D-Glucosamine; D-Glucosamine 6-phosphate; D-Fructose 1,6-bisphosphate; N-Acetyl-D-glucosamine 6-phosphate; Mannitol; D-Mannitol 1-phosphate; alpha,alpha'-Trehalose 6-phosphate; Nitrogen; D-Sorbitol; alpha,alpha-Trehalose; D-Fructose 1-phosphate; Sorbitol 6-phosphate; D-Galactose 6-phosphate; N-Acetyl-D-galactosamine; Salicin; Sorbose; Chitobiose; Galactitol; D-Glucoside; D-Galactosamine; N-Acetylmuramate; Sorbose 1-phosphate; Maltose 6'-phosphate; 2-Amino-2-deoxy-D-gluconate; 6-Phospho-beta-D-glucosyl-(1,4)-D-glucose; Lactose 6'-phosphate; Arbutin; Arbutin 6-phosphate; Salicin 6-phosphate; Galactitol 1-phosphate; N-Acetyl-D-galactosamine 6-phosphate; D-Galactosamine 6-phosphate; 2-O-(alpha-D-Mannosyl)-D-glycerate; L-Ascorbate 6-phosphate; Fructoselysine; Fructoselysine 6-phosphate; Sucrose 6-phosphate; N-Acetylmuramic acid 6-phosphate; 2-O-(6-Phospho-alpha-mannosyl)-D-glycerate; D-Glucosaminate-6-phosphate; Glucoselysine; Glucoselysine-6-phosphate; N,N'-Diacetylchitobiose 6'-phosphate

[Related pathways]
- Fructose and mannose metabolism
